Fatty acid degradation - Mannheimia pernigra ZY170218
KEGG pathway mann00071
Organism: Mannheimia pernigra ZY170218 (Prokaryotes > Bacteria > other Gammaproteobacteria > Mannheimia)
The steps and any description are KEGG's general ones. This genome's genes are matched to them by orthology.
Only part of this genome's gene assignments is listed here.
Class: Metabolism > Lipid metabolism

## Reactions
- Hexadecanoic acid <=> Palmitoyl-CoA. ATP + Hexadecanoic acid + CoA <=> AMP + Palmitoyl-CoA + Diphosphate (R01280, EC 6.2.1.3). Catalysed by long-chain-fatty-acid---CoA ligase: fadD (GM695_05785).
- Primary alcohol <=> Aldehyde. Primary alcohol + NAD+ <=> Aldehyde + NADH + H+ (R00623, EC 1.1.1.1). Catalysed by acetaldehyde dehydrogenase / alcohol dehydrogenase: adhE (GM695_05520).

## Modules complete in this genome
- beta-Oxidation, acyl-CoA synthesis (M00086)
